O-glycan degradation in Escherichia coli O104 H4 str 11 02092
Subsystem of AGORA2 Escherichia coli O104 H4 str 11 02092, a genome-scale metabolic model of Escherichia coli O104 H4 str 11 02092, version 2.01. It holds 5 reactions and 3 genes.

1. GD1b synthase (GD1BS)
   CMP-N-acetyl-beta-neuraminate(2-) + ganglioside GM1 <-> CMP + GD1b + H+  (cytosol)
   Genes: WP_000347235.1 or BAE64_RS12525

2. GD2 synthase (GD2S)
   N-Acetyl-D-galactosaminyl-1,4-beta-N-acetylneuraminyl-2,3-alpha-D- galactosyl-1,4-beta-D-glucosylceramide + CMP-N-acetyl-beta-neuraminate(2-) <-> CMP + GD2 + H+  (cytosol)
   Genes: WP_000347235.1 or BAE64_RS12525

3. GQ1 synthase (GQ1S)
   CMP-N-acetyl-beta-neuraminate(2-) + GT1a <-> CMP + GQ1 + H+  (cytosol)
   Genes: WP_000347235.1 or BAE64_RS12525

4. GT1b synthase (GT1BS)
   CMP-N-acetyl-beta-neuraminate(2-) + N-acetylneuraminosyl-D-galactosyl-N-acetyl-D-galactosaminyl-(N-acetylneuraminosyl)-D-galactosyl-D-glucosylceramide dianion <-> CMP + GT1b + H+  (cytosol)
   Genes: BAE64_RS12525 or WP_000347235.1

5. Sialidase, Cytosol (Neu2) (NEU23)
   GT1b + H2O -> N-acetylneuraminate + GD1b  (cytosol)
   Genes: WP_000871517.1